Organism: Homo sapiens
Category: Metabolic

Summary
A triglyceride (TG, triacylglycerol, TAG, or triacylglyceride) is an ester derived from glycerol and three fatty acids. Triglycerides are the main constituents of body fat in humans and other animals, as well as vegetable fat. They are also present in the blood to enable the bidirectional transference of adipose fat and blood glucose from the liver, and are a major component of human skin oils. (Wikipedia) De novo biosynthesis of triglycerides is also known as the phosphatidic acid pathway, and it is mainly associated with the liver and adipose tissue. All membrane-localized enzymes are coloured dark green in the image. First, dihydroxyacetone phosphate (or glycerone phosphate) from glycolysis is used by the cytosolic enzyme glycerol-3-phosphate dehydrogenase [NAD(+)] to synthesize sn-glycerol 3-phosphate. Second, the mitochondrial outer membrane enzyme glycerol-3-phosphate acyltransferase esterifies an acyl-group to the sn-1 position of sn-glycerol 3-phosphate to form 1-acyl-sn-glycerol 3-phosphate (lysophosphatidic acid or LPA). The next three steps are localized to the endoplasmic reticulum membrane. The enzyme 1-acyl-sn-glycerol-3-phosphate acyltransferase converts LPA into phosphatidic acid (1,2-diacyl-sn-glycerol 3-phosphate) by esterifying an acyl-group to the sn-2 position of the glycerol backbone. Next, magnesium-dependent phosphatidate phosphatase catalyzes the conversion of phosphatidic acid into diacylglycerol. Last, the enzyme diacylglycerol O-acyltransferase synthesizes triacylglycerol from diacylglycerol and a fatty acyl-CoA.

Proteins
Glycerol-3-phosphate acyltransferase 1, mitochondrial (GPAM, Q9HCL2); Glycerol-3-phosphate dehydrogenase [NAD(+)], cytoplasmic (GPD1, P21695); 1-acyl-sn-glycerol-3-phosphate acyltransferase alpha (AGPAT1, Q99943); Diacylglycerol O-acyltransferase 1 (DGAT1, O75907); Phosphatidate phosphatase LPIN1 (LPIN1, Q14693)

Metabolites
Anteisoheptadecanoyl-CoA; Coenzyme A; DG(i-22:0/i-14:0/0:0); Dihydroxyacetone phosphate; Glycerol 3-phosphate; Hydrogen Ion; Isodocosanoyl-CoA; Isotetradecanoyl-CoA; LPA(i-22:0/0:0); NAD; NADH; PA(i-22:0/i-14:0); Phosphate; TG(i-22:0/i-14:0/a-17:0); Water

Steps
1. NADH + Dihydroxyacetone phosphate + Hydrogen Ion => NAD + Glycerol 3-phosphate; catalyst: Glycerol-3-phosphate dehydrogenase [NAD(+)], cytoplasmic (GPD1)
2. Isodocosanoyl-CoA + Glycerol 3-phosphate => Coenzyme A + LPA(i-22:0/0:0); catalyst: Glycerol-3-phosphate acyltransferase 1, mitochondrial (GPAM)
3. LPA(i-22:0/0:0) + Isotetradecanoyl-CoA => Coenzyme A + PA(i-22:0/i-14:0); catalyst: 1-acyl-sn-glycerol-3-phosphate acyltransferase alpha (AGPAT1)
4. Water + PA(i-22:0/i-14:0) => DG(i-22:0/i-14:0/0:0) + Phosphate; catalyst: Phosphatidate phosphatase LPIN1 (LPIN1)
5. Anteisoheptadecanoyl-CoA + DG(i-22:0/i-14:0/0:0) => Coenzyme A + TG(i-22:0/i-14:0/a-17:0); catalyst: Diacylglycerol O-acyltransferase 1 (DGAT1)

Linked pathways
Glycolysis via Dihydroxyacetone phosphate

References
PMID 18238778, PMID 21873652, PMID 16214399, PMID 8944226, PMID 24549054, PMID 7772607, PMID 14702039, PMID 17974005

Pathway: De Novo Triacylglycerol Biosynthesis TG(i-22:0/i-14:0/a-17:0) (SMP0042174, PW043078)